One subsystem of Latilactobacillus_curvatus_ELA204093__testmultiplegenomes.RAST.fbamodel (TheMEMOLab/SalmonMicrobialGenomeAtlas_SMGA), a genome-scale metabolic model of Latilactobacillus curvatus: 11 reactions and 1 gene.
The model file names no subsystems; reactions are grouped by the subsystem or pathway that their identifiers have in BiGG, VMH, KEGG or MetaCyc, so a group may be only a fragment of its pathway.

1. L-Tyrosine:2-oxoglutarate aminotransferase, EC 2.6.1.1, 2.6.1.5, 2.6.1.57
   2-Oxoglutarate + L-Tyrosine ⇌ L-Glutamate + p-hydroxyphenylpyruvate  (cytosol_0)
   Genes: Latilactobacillus_curvatus_ELA204093__testmultiplegenomes.RAST.CDS.1717

2. Chorismate hydroxymutase, EC 5.4.4.2, 5.4.99.6
   Chorismate → Isochorismate  (cytosol_0)
   Genes: unknown gene

3. all trans octaprenyl diphosphate 4 hydroxybenzoate 3 octaprenyltransferase, EC 2.5.1.-, 2.5.1.39
   4-Hydroxybenzoate + Farnesylfarnesylgeraniol → PPi + H+ + 3-Octaprenyl-4-hydroxybenzoate  (cytosol_0)
   Genes: unknown gene

4. 3 octaprenyl 4 hydroxybenzoate carboxy lyase, EC 4.1.1.-
   H+ + 3-Octaprenyl-4-hydroxybenzoate → CO2 + 2-Octaprenylphenol  (cytosol_0)
   Genes: unknown gene

5. 1R 6R 6 hydroxy 2 succinylcyclohexa 2 4 diene 1 carboxylate hydrolyase 2 succinylbenzoate forming, EC 4.2.1.113
   SHCHC → Succinylbenzoate + H2O  (cytosol_0)
   Genes: unknown gene

6. O-Succinylbenzoate:CoA ligase (AMP-forming), EC 6.2.1.26
   Succinylbenzoate + CoA + ATP → AMP + H+ + PPi + Succinylbenzoyl-CoA  (cytosol_0)
   Genes: unknown gene

7. S adenosyl L methionine 3 all trans octaprenylbenzene 1 2 diol 2 O methyltransferase, EC 2.1.1.222
   S-Adenosyl-L-methionine + 2-Octaprenyl-6-hydroxyphenol → 2-Octaprenyl-6-methoxyphenol + S-Adenosyl-homocysteine + H+  (cytosol_0)
   Genes: unknown gene

8. rxn03396, EC 1.14.13.-
   NADPH + O2 + 2-Octaprenyl-6-methoxyphenol → H+ + H2O + NADP + 2-Octaprenyl-6-methoxy-1,4-benzoquinone  (cytosol_0)
   Genes: unknown gene

9. rxn03397_c0, EC 2.1.1.201
   S-Adenosyl-L-methionine + 2-Octaprenyl-6-methoxy-1,4-benzoquinone → H+ + 2-Octaprenyl-3-methyl-6-methoxy-1,4-benzoquinone + S-Adenosyl-homocysteine  (cytosol_0)
   Genes: unknown gene

10. 2 Octaprenyl 3 methyl 6 methoxy 1 4 benzoquinone NADPH2 oxygen oxidoreductase, EC 1.14.13.-
   NADPH + H+ + 2-Octaprenyl-3-methyl-6-methoxy-1,4-benzoquinone + O2 → 2-Octaprenyl-3-methyl-5-hydroxy-6-methoxy-1,4-benzoquinone + NADP + H2O  (cytosol_0)
   Genes: unknown gene

11. 3-demethylubiquinone-9 3-o-methyltransferase, EC 2.1.1.64
   2-Octaprenyl-3-methyl-5-hydroxy-6-methoxy-1,4-benzoquinone + S-Adenosyl-L-methionine → S-Adenosyl-homocysteine + H+ + Ubiquinone-8  (cytosol_0)
   Genes: unknown gene

Subsystem: Ubiquinone and other terpenoid-quinone biosynthesis